Exchange and demand reactions in Rahnella aquatilis HX2
Subsystem of EMBL GEMs Rahnella aquatilis HX2, a genome-scale metabolic model of Rahnella aquatilis HX2. It holds 325 reactions.

Boundary reactions, extracellular space, both ways: (R)-Propane-1,2-diol; (S)-Propane-1,2-diol; D-Glucose; H2O; 1,4-alpha-D-glucan; 2',3'-Cyclic AMP; 2',3'-Cyclic CMP; 2',3'-Cyclic GMP; 2',3'-Cyclic UMP; Meso-2,6-Diaminoheptanedioate; H+; 2-Phosphoglycolate; 3,4-Dihydroxybenzoate; 3,4-Dihydroxyphenylacetaldehyde; L-Leucine; 3'-AMP; 3'-cmp; 3'-GMP; 3 Hydroxyphenylacetic acid; 3-Hydroxypropanoate; 3-Oxoadipate; L-alanine-D-glutamate-meso-2,6-diaminoheptanedioate; 3'-UMP; 4-Hydroxybenzoate; 4-Hydroxyphenylacetaldehyde; L-Alanine; Chloride; L-alanine-D-glutamate-meso-2,6-diaminoheptanedioate-D-alanine; 5-Dehydro-D-gluconate; Dextrin; L-Arabinose; 4-Aminobutanoate; Acetoacetate; Acetaldehyde; N-Acetyl-D-galactosamine 1-phosphate; N-Acetyl-D-galactosamine; N-Acetyl-D-glucosamine 1-phosphate; N-Acetyl-D-glucosamine; Acetate; Choline; N-Acetyl-D-mannosamine; N-Acetylmuramate; 4-Amino-4-deoxy-L-arabinose modified core oligosaccharide lipid A; Phosphate; O-Acetyl-L-serine; Adenosine; Inosine; Ammonium; Adenine; Agmatine; 2-Oxoglutarate; L-Malate; D-Alanyl-D-alanine; L-Asparagine; L-Cysteine; D-Alanine; L-Glutamine; Glycine; L-Serine; L-Threonine; L-Arginine; D-Allose; Allantoin; AMP; Cys-Gly; Maltose; Maltotriose; N-Acetyl-D-glucosamine(anhydrous)N-Acetylmuramic acid; D Arabinose; Fe3+; Arbutin; L-Lysine; Ornithine; L-Ascorbate; L-Aspartate; L-Phenylalanine; Arsenite; Arsenate; Potassium; L-Proline; Beta-Alanine; Cellobiose; Methanol; Alpha Methyl D glucoside; Beta Methylglucoside; Butanol; Butanesulfonate; Butanesulfonate; Butyrate (n-C4:0); Benzoate; Calcium; 1,5-Diaminopentane; N,N'-diacetylchitobiose; Citrate; Magnesium; Mn2+; Co2+; Zinc; Succinate; Formate; Cold adapted KDO(2)-lipid (A); Oxalate; CMP; CO2; Core oligosaccharide lipid A; Core oligosaccharide lipid A diphosphate; L-Carnitine; Cytosine; Cu2+; Cu+; Hydrogen cyanide; O2; D-Cysteine; L-Glutamate; Cytidine; Diacetyl; Deoxyadenosine; Deoxyinosine; DAMP; Decanoate (n-C10:0); DCMP; Deoxycytidine; Dodecanoate (n-C12:0); 2-Dehydro-3-deoxy-D-gluconate; DGMP; Deoxyguanosine; Dihydroxyacetone; DIMP; D-Lactate; Dimethyl sulfide; Dimethyl sulfoxide; Dopamine; Deoxyribose; D-Serine; DTMP; DUMP; Deoxyuridine; 1-deoxy-D-xylulose; (enterobacterial common antigen)x4 core oligosaccharide lipid A; Phosphoethanolamine KDO(2)-lipid (A); D-Galacturonate; Hexadecanoate (n-C16:0); Hexadecenoate (n-C16:1); Octadecanoate (n-C18:0); Octadecenoate (n-C18:1); Tetradecanoate (n-C14:0); Ethanolamine; Ethanesulfonate; Ethanesulfonate; Ethanol.

Boundary reactions, extracellular space, both ways: H2; D-Fructose 6-phosphate; Formaldehyde; Fe2+; Fe(III)dicitrate; Enterochelin; Fe-enterobactin; Formamide; D-Fructose; D-Fructuronate; L-Fucose; Fumarate; D-Glucose 1-phosphate; Sn-Glycero-3-phosphocholine; Sn-Glycero-3-phosphoethanolamine; Glycerophosphoglycerol; Sn-Glycero-3-phospho-1-inositol; Glycerophosphoserine; D-Glucose 6-phosphate; Alpha-D-Galactose 1-phosphate; D-Galactose; Beta D-Galactose; D-Galactonate; D-Galactarate; Galactitol; D-Glucosamine 6-phosphate; D-Glucosamine; GDP; Reduced glutathione; D-Gluconate; D-Glucarate; D-Glucuronate 1-phosphate; D-Glucuronate; Beta-1,3/1,4-glucan (Barley, n=6, Glc beta1->3,4 Glc); Beta-1,3/1,4-glucan (Barley, n=4, Glc beta1->3,4 Glc); Glycerol 3-phosphate; D-Glyceraldehyde; Glycine betaine; Glycerol 2-phosphate; (R)-Glycerate; Glycolate; Glycerol; GMP; Guanosine; Hydrogen peroxide; GTP; Guanine; Hydrogen sulfide; 3-hydroxycinnamic acid; L-Histidine; L-Homoserine; 4-Hydroxyphenylacetate; 3-(3-hydroxy-phenyl)propionate; Hydroquinone; Hypoxanthine; Hexanoate (n-C6:0); Taurine; Isobutyrate; Isocitrate; L-Idonate; L-Isoleucine; IMP; Indole; Myo-Inositol; Isethionic acid; Isethionate; KDO(2)-lipid IV(A); Lactose; L-alanine-D-glutamate; L-alanine-L-glutamate; KDO(2)-lipid (A); Hepta-acylated core oligosaccharide lipid A (E. coli); Hepta-acylated KDO(2)-lipid (A); Lipoate; L-Lactate; Laminaribiose; L-Lyxose; D-Malate; Maltoheptaose; Maltohexaose; Maltopentaose; Maltotetraose; D-Mannose 6-phosphate; D-Mannose; Melibiose; L-Methionine; L-Methionine Sulfoxide; L-methionine-R-sulfoxide; S-Methyl-L-methionine; D-Mannitol; Molybdate; Methanesulfonate; Nitrous oxide; Nitrogen; Nicotinate; NMN; Nitrite; UMP; N Ribosylnicotinamide C11H15N2O5; Nitrate; Nitric oxide; Uridine; Oxaloacetate; Octanoate (n-C8:0); Orotate; Phenylacetaldehyde; Phenethylamine; (R)-Pantothenate; Propanal; Propionate (n-C3:0); Phenylpropanoate; Phosphonate; L-Prolinylglycine; O-Phospho-L-serine; Putrescine; Pyruvate; Quinate; UDPglucose; Sulfate; L-Tryptophan; L-Tyrosine; L-Valine; Alpha-D-Ribose 5-phosphate; Raffinose; Spermidine; Thiocyanate; UDPgalactose; Urea; D-Ribose; L-Rhamnose; Salmochelin-S4-Fe-III; Salmochelin-S4; D-Sorbitol; Shikimate; Sulfite; Sulfur; Sucrose; Sulfoacetate; Sulfoacetate; D-Tagatose; D-tartrate; L-tartrate; Tetrathionate; Thiamin; Thymidine; Thymine; L-Threonine O-3-phosphate; Trimethylamine; Trimethylamine N-oxide; Toluene.

Boundary reactions, extracellular space, both ways: Trehalose; Thiosulfate; Tetradecenoate (n-C14:1); Tyramine; Phosphotyrosine; UDP-N-acetyl-D-glucosamine; UDP-N-acetyl-D-galactosamine; UDP-D-glucuronate; Uracil; Xanthine; Xanthosine 5'-phosphate; Xanthosine; Xylotriose; D-Xylose; Xylobiose; L-Xylulose.

Boundary reactions, cytosol, leaves the system: 2-Octaprenyl-6-hydroxyphenol; P-Cresol; 4-Hydroxy-benzyl alcohol; 5'-deoxyribose; Bis-molybdopterin guanine dinucleotide; Heme O; 4-hydroxy-5-methyl-3(2H)-furanone; Lipoate (protein bound); Siroheme.